Cardiolipin Biosynthesis CL(i-15:0/20:0/20:0/i-24:0) (SMP0712233)

Organism: Rattus norvegicus
Category: Metabolite Pathway / Metabolic
Propagated by homology from SMP0246347

Summary
Cardiolipin (CL) is an important component of the inner mitochondrial membrane where it constitutes about 20% of the total lipid composition. It is essential for the optimal function of numerous enzymes that are involved in mitochondrial energy metabolism (Wikipedia). Cardiolipin biosynthesis occurs mainly in the mitochondria, but there also exists an alternative synthesis route for CDP-diacylglycerol that takes place in the endoplasmic reticulum. This second route may supplement this pathway. All membrane-localized enzymes are coloured dark green in the image. First, dihydroxyacetone phosphate (or glycerone phosphate) from glycolysis is used by the cytosolic enzyme glycerol-3-phosphate dehydrogenase [NAD(+)] to synthesize sn-glycerol 3-phosphate. Second, the mitochondrial outer membrane enzyme glycerol-3-phosphate acyltransferase esterifies an acyl-group to the sn-1 position of sn-glycerol 3-phosphate to form 1-acyl-sn-glycerol 3-phosphate (lysophosphatidic acid or LPA). Third, the enzyme 1-acyl-sn-glycerol-3-phosphate acyltransferase converts LPA into phosphatidic acid (PA or 1,2-diacyl-sn-glycerol 3-phosphate) by esterifying an acyl-group to the sn-2 position of the glycerol backbone. PA is then transferred to the inner mitochondrial membrane to continue cardiolipin synthesis. Fourth, magnesium-dependent phosphatidate cytidylyltransferase catalyzes the conversion of PA into CDP-diacylglycerol. Fifth, CDP-diacylglycerol--glycerol-3-phosphate 3-phosphatidyltransferase synthesizes phosphatidylglycerophosphate (PGP). Sixth, phosphatidylglycerophosphatase and protein-tyrosine phosphatase dephosphorylates PGP to form phosphatidylglycerol (PG). Last, cardiolipin synthase catalyzes the synthesis of cardiolipin by transferring a phosphatidyl group from a second CDP-diacylglycerol to PG. It requires a divalent metal cation cofactor.

References
PMID 15057822, PMID 22673903, PMID 15489334, PMID 15632090